Transport, extracellular in an organism or community that the file does not name
Subsystem of SRR9275288.asm1 (Gibbons-Lab/2021_microbiome_course_data), a genome-scale metabolic model of an organism or community that the file does not name. It holds 46 reactions and 28 genes.
The model file names no subsystems; reactions are grouped by the subsystem or pathway that their identifiers have in BiGG, VMH, KEGG or MetaCyc, so a group may be only a fragment of its pathway.

1. L arabinitol transport via passive diffusion (ABTt)
   L Arabinitol [extracellular space] ⇌ L Arabinitol [cytosol]

2. 4 aminobutyrate reversible transport in via proton symport (ABUTt2r)
   4-Aminobutanoate [extracellular space] + H+ [extracellular space] → 4-Aminobutanoate [cytosol] + H+ [cytosol]
   Genes: k141_21_76

3. Acetaldehyde reversible transport (ACALDt)
   Acetaldehyde [extracellular space] ⇌ Acetaldehyde [cytosol]
   Genes: none (spontaneous)

4. N-acetyl-D-mannosamine transport via PTS (ACMANApts)
   N-Acetyl-D-mannosamine [extracellular space] + Phosphoenolpyruvate [cytosol] → N-Acetyl-D-mannosamine 6-phosphate [cytosol] + Pyruvate [cytosol]
   Genes: k141_32_6

5. N-acetylneuraminate proton symport (ACNAMt2)
   N-Acetylneuraminate [extracellular space] + H+ [extracellular space] → N-Acetylneuraminate [cytosol] + H+ [cytosol]
   Genes: k141_18_3

6. 2 oxoglutarate reversible transport via symport (AKGt2r)
   2-Oxoglutarate [extracellular space] + H+ [extracellular space] → 2-Oxoglutarate [cytosol] + H+ [cytosol]
   Genes: k141_23_353 or k141_24_92

7. L alanine reversible transport via proton symport (ALAt2r)
   L-Alanine [extracellular space] + H+ [extracellular space] → L-Alanine [cytosol] + H+ [cytosol]
   Genes: k141_24_103

8. Alanine-Sodium symporter (ALAt4)
   L-Alanine [extracellular space] + Sodium [extracellular space] → L-Alanine [cytosol] + Sodium [cytosol]
   Genes: k141_23_184 or k141_24_103 or k141_35_42

9. L arganine reversible transport via proton symport (ARGt2r)
   L-Arginine [extracellular space] + H+ [extracellular space] → L-Arginine [cytosol] + H+ [cytosol]
   Genes: k141_21_76 or k141_23_184

10. ARGtiDF (ARGt5r)
   L-Arginine [extracellular space] ⇌ L-Arginine [cytosol]
   Genes: k141_23_184 or k141_35_42

11. D-aspartate transport, extracellular (ASPDTDe)
   D-Aspartate [cytosol] ⇌ D-Aspartate [extracellular space]

12. CO2 transporter via diffusion (CO2t)
   CO2 [extracellular space] ⇌ CO2 [cytosol]
   Genes: none (spontaneous)

13. Deoxycytidine transport in via proton symport (DCYTt2)
   Deoxycytidine [extracellular space] + H+ [extracellular space] → Deoxycytidine [cytosol] + H+ [cytosol]

14. Deoxyribose transport via ABC system (DRIBabc)
   ATP [cytosol] + Deoxyribose [extracellular space] + H2O [cytosol] → ADP [cytosol] + Deoxyribose [cytosol] + H+ [cytosol] + Phosphate [cytosol]
   Genes: k141_23_83 and k141_23_85 and k141_23_86

15. Ethanolamine transport via diffusion  extracellular (ETHAt)
   Ethanolamine [extracellular space] ⇌ Ethanolamine [cytosol]

16. Iron  II  transport (FE2t)
   Fe2+ [extracellular space] → Fe2+ [cytosol]
   Genes: k141_23_53 or k141_41_277

17. Glycoaldehydye reversible transport (GCALDt)
   Glycolaldehyde [extracellular space] ⇌ Glycolaldehyde [cytosol]

18. Glyceraldehyde facilitated diffusion (GLYALDt)
   D-Glyceraldehyde [extracellular space] ⇌ D-Glyceraldehyde [cytosol]
   Genes: k141_21_29

19. Glycolate transport via diffusion (GLYCLTt)
   Glycolate [extracellular space] ⇌ Glycolate [cytosol]

20. Glycerol transport via channel (GLYCt)
   Glycerol [cytosol] ⇌ Glycerol [extracellular space]
   Genes: k141_21_29

21. Glycine reversible transport via proton symport (GLYt2r)
   Glycine [extracellular space] + H+ [extracellular space] → Glycine [cytosol] + H+ [cytosol]
   Genes: k141_24_103 or k141_24_96

22. Guanine reversible transport via proton symport (GUAt2r)
   Guanine [extracellular space] + H+ [extracellular space] → Guanine [cytosol] + H+ [cytosol]
   Genes: k141_35_28

23. H2O transport via diffusion (H2Ot)
   H2O [extracellular space] ⇌ H2O [cytosol]
   Genes: k141_21_29 (can also be spontaneous)

24. Hypoxanthine reversible transport via proton symport (HXANt2r)
   H+ [extracellular space] + Hypoxanthine [extracellular space] → H+ [cytosol] + Hypoxanthine [cytosol]
   Genes: k141_35_28

25. Potassium reversible transport  via proton symport (Kt2r)
   H+ [extracellular space] + Potassium [extracellular space] → H+ [cytosol] + Potassium [cytosol]
   Genes: k141_39_13 or k141_39_14

26. L lysine reversible transport via proton symport (LYSt2r)
   H+ [extracellular space] + L-Lysine [extracellular space] → H+ [cytosol] + L-Lysine [cytosol]
   Genes: k141_21_76

27. LYStiDF (LYSt5r)
   L-Lysine [extracellular space] ⇌ L-Lysine [cytosol]
   Genes: k141_21_76 or k141_23_184 or k141_35_42

28. Maltotetraose transport via ABC system (MALTTTRabc), EC 3.6.3
   ATP [cytosol] + H2O [cytosol] + Maltotetraose [extracellular space] → ADP [cytosol] + H+ [cytosol] + Maltotetraose [cytosol] + Phosphate [cytosol]
   Genes: k141_5_15 and k141_5_16

29. Maltose transport in via proton symport (MALTt2)
   H+ [extracellular space] + Maltose [extracellular space] → H+ [cytosol] + Maltose [cytosol]
   Genes: k141_18_3

30. D mannose transport in via proton symport (MANt2)
   H+ [extracellular space] + D-Mannose [extracellular space] → H+ [cytosol] + D-Mannose [cytosol]
   Genes: k141_18_3 or k141_39_348 or k141_5_41

31. Nicotinic acid transport (NACt)
   Nicotinate [extracellular space] ⇌ Nicotinate [cytosol]

32. Sodium proton antiporter  HNA is 11 (NAt3_1)
   H+ [extracellular space] + Sodium [cytosol] → H+ [cytosol] + Sodium [extracellular space]
   Genes: k141_23_78 or k141_24_98 or k141_31_30

33. Ammonia reversible transport (NH4t)
   Ammonium [extracellular space] ⇌ Ammonium [cytosol]
   Genes: k141_24_131

34. Octadecenoate  n C181  transport in via uniport (OCDCEAt)
   Octadecenoate (n-C18:1) [extracellular space] ⇌ Octadecenoate (n-C18:1) [cytosol]

35. Phenylacetaldehyde transport  extracellular (PACALDt)
   Phenylacetaldehyde [cytosol] ⇌ Phenylacetaldehyde [extracellular space]

36. L proline reversible transport via proton symport (PROt2r)
   H+ [extracellular space] + L-Proline [extracellular space] → H+ [cytosol] + L-Proline [cytosol]
   Genes: k141_24_35 or k141_24_96

37. Na+/Proline-L symporter (PROt4)
   Sodium [extracellular space] + L-Proline [extracellular space] → Sodium [cytosol] + L-Proline [cytosol]
   Genes: k141_24_35

38. Spermidine transport in via proton antiport (SPMDt3i)
   H+ [extracellular space] + Spermidine [cytosol] → H+ [cytosol] + Spermidine [extracellular space]

39. Sucrose transport in via proton symport (SUCRt2)
   H+ [extracellular space] + Sucrose [extracellular space] → H+ [cytosol] + Sucrose [cytosol]
   Genes: k141_18_3

40. Thymine reversible transport via facilated diffusion (THYMt)
   Thymine [extracellular space] ⇌ Thymine [cytosol]

41. Uracil transport via facilated diffusion (URAt)
   Uracil [extracellular space] ⇌ Uracil [cytosol]
   Genes: k141_23_35

42. Urea transport via facilitate diffusion (UREAt)
   Urea [extracellular space] ⇌ Urea [cytosol]
   Genes: k141_21_29

43. D xylose reversible transport (XYLt)
   D-Xylose [extracellular space] ⇌ D-Xylose [cytosol]
   Genes: k141_39_348

44. Ornithine transport via diffusion (ORNt)
   Ornithine [extracellular space] ⇌ Ornithine [cytosol]
   Genes: k141_23_184 or k141_35_42

45. Putrescine/ornithine antiporter (PTRCORNt7)
   Ornithine [cytosol] + Putrescine [extracellular space] ⇌ Ornithine [extracellular space] + Putrescine [cytosol]
   Genes: k141_35_42

46. Orntithine reversible transport in via proton symport (ORNt2r)
   H+ [extracellular space] + Ornithine [extracellular space] → H+ [cytosol] + Ornithine [cytosol]
   Genes: k141_21_76